Mycobacterium tuberculosis H37Rv (matthiaskoenig/cy3sbml): Fatty Acid Metabolism
Organism: Mycobacterium tuberculosis H37Rv
90 reactions and 53 genes.

- D Arabinose + 3 Decaprenylphosphoryl-beta-D-arabinofuranose → 3 (E,E,E,E,E,E,E,Z,Z) decaprenyl phosphate + Tetra-arabinofuranoside in the cytosol. TAS, no gene assigned.
- CDP-1,2-dioctadecanoylglycerol + L-Serine → CMP + H+ + Phosphatidylserine (dioctadecanoyl, n-C18:0) in the cytosol. Phosphatidylserine syntase (n-C18:0) (EC 2.7.8.8), encoded by pssA.
- H+ + Phosphatidylserine (dioctadecanoyl, n-C18:0) → CO2 + Phosphatidylethanolamine (dioctadecanoyl, n-C18:0) in the cytosol. Phosphatidylserine decarboxylase (n-C18:0) (EC 4.1.1.65), encoded by psd.
- H2O + Phosphatidylethanolamine (dioctadecanoyl, n-C18:0) → 2-Acyl-sn-glycero-3-phosphoethanolamine (n-C18:0) + H+ + Octadecanoate (n-C18:0) in the cytosol. PLIPA1E180 (EC 3.1.1.32), no gene assigned.
- 2-Acyl-sn-glycero-3-phosphoethanolamine (n-C18:0) + H2O → Sn-Glycero-3-phosphoethanolamine + H+ + Octadecanoate (n-C18:0) in the cytosol. Lysophospholipase L2 (2-acylglycerophosphoethanolamine, n-C18:0) (EC 3.1.1.5), encoded by Rv0183.
- Sn-Glycero-3-phosphoethanolamine + H2O → Ethanolamine + Glycerol 3-phosphate + H+ in the cytosol. Glycerophosphodiester phosphodiesterase (Glycerophosphoethanolamine) (EC 3.1.4.2, 3.1.4.46), encoded by glpQ2 or glpQ1.
- CDP-1,2-dihexadecanoylglycerol + Glycerol 3-phosphate → CMP + H+ + Phosphatidylglycerophosphate (dihexadecanoyl, n-C16:0) in the cytosol. Phosphatidylglycerol synthase (n-C16:0) (EC 2.7.8.5), encoded by pgsA2 or pgsA3.
- Glycerol 3-phosphate + 10methyl stearyoyl-ACP → 1-Acyl-sn-glycerol 3-phosphate (branched C19:0) + Acyl carrier protein in the cytosol. G3PAT190, encoded by plsB1.
- 1-Acyl-sn-glycerol 3-phosphate (branched C19:0) + 10methyl stearyoyl-ACP → Acyl carrier protein + 1,2-sn-glycerol 3-phosphate in the cytosol. AGPAT190, encoded by plsC or Rv2182c.
- Acyl carrier protein + Phenol palmitic coenzyme A ⇌ CoA + Phenol palmitic acid ACP in the cytosol. PHDCATA, no gene assigned.
- Acyl carrier protein + Malonyl-CoA ⇌ CoA + Malonyl-[acyl-carrier protein] in the cytosol. Malonyl-CoA-ACP transacylase (EC 2.3.1.-, 2.3.1.0, 2.3.1.39), encoded by fabD or fabD2.
- 47 H+ + Hexacosanoate n C260 + 16 Malonyl-[acyl-carrier protein] + 30 NADPH → 15 Acyl carrier protein + 16 CO2 + 17 H2O + Keto meroacid ACP + 30 NADP+ in the cytosol. MYCSacp58, encoded by (fabG1 and kasA and kasB) or (kasB and kasA and fcoT).
- Acyl carrier protein + ATP + Hexadecanoate (n-C16:0) → AMP + Palmitoyl-ACP (n-C16:0ACP) + Diphosphate in the cytosol. Acyl-[acyl-carrier-protein] synthetase  (n-C16:0) (EC 6.2.1.20), no gene assigned.
- Glycerol 3-phosphate + Palmitoyl-ACP (n-C16:0ACP) → 1-hexadecanoyl-sn-glycerol 3-phosphate + Acyl carrier protein in the cytosol. Glycerol-3-phosphate acyltransferase (C16:0) (EC 2.3.1.15), encoded by plsB1.
- 1-hexadecanoyl-sn-glycerol 3-phosphate + 10methyl stearyoyl-ACP → Acyl carrier protein + 1,2-sn-glycerol 3-phosphate in the cytosol. AGPAT160190, encoded by Rv2182c or plsC.
- Acyl carrier protein + ATP + 10-methylstearic acid → AMP + 10methyl stearyoyl-ACP + Diphosphate in the cytosol. AACPS10, encoded by Rv3815c.
- 1-hexadecanoyl-sn-glycerol 3-phosphate + Palmitoyl-ACP (n-C16:0ACP) → Acyl carrier protein + 1,2-dihexadecanoyl-sn-glycerol 3-phosphate in the cytosol. 1-hexadecanoyl-sn-glycerol 3-phosphate O-acyltransferase (n-C16:0) (EC 2.3.1.51), encoded by Rv2182c or plsC.
- H2O + 1,2-dihexadecanoyl-sn-glycerol 3-phosphate → 1,2-Diacyl-sn-glycerol (dihexadecanoyl, n-C16:0) + Phosphate in the cytosol. Phosphatidate phosphatase (n-C16:0) (EC 3.1.3.4), encoded by Rv1755c.
- 1,2-Diacyl-sn-glycerol (dihexadecanoyl, n-C16:0) + ATP → ADP + H+ + 1,2-dihexadecanoyl-sn-glycerol 3-phosphate in the cytosol. Diacylglycerol kinase (n-C16:0) (EC 2.7.1.107), encoded by Rv0499.
- CTP + H+ + 1,2-dihexadecanoyl-sn-glycerol 3-phosphate → CDP-1,2-dihexadecanoylglycerol + Diphosphate in the cytosol. CDP-diacylglycerol synthetase (n-C16:0) (EC 2.7.7.41), encoded by cdsA.
- CDP-1,2-dihexadecanoylglycerol + L-Serine → CMP + H+ + Phosphatidylserine (dihexadecanoyl, n-C16:0) in the cytosol. Phosphatidylserine syntase (n-C16:0) (EC 2.7.8.8), encoded by pssA.
- H+ + Phosphatidylserine (dihexadecanoyl, n-C16:0) → CO2 + Phosphatidylethanolamine (dihexadecanoyl, n-C16:0) in the cytosol. Phosphatidylserine decarboxylase (n-C16:0) (EC 4.1.1.65), encoded by psd.
- H2O + Phosphatidylethanolamine (dihexadecanoyl, n-C16:0) → 2-Acyl-sn-glycero-3-phosphoethanolamine (n-C16:0) + H+ + Hexadecanoate (n-C16:0) in the cytosol. PLIPA1E160 (EC 3.1.1.32), no gene assigned.
- 2-Acyl-sn-glycero-3-phosphoethanolamine (n-C16:0) + H2O → Sn-Glycero-3-phosphoethanolamine + H+ + Hexadecanoate (n-C16:0) in the cytosol. Lysophospholipase L2 (2-acylglycerophosphoethanolamine, n-C16:0) (EC 3.1.1.5), encoded by Rv0183.
- 4 H+ + Hexadecanoate (n-C16:0) + Malonyl-CoA + 3 NADPH + O2 → CO2 + CoA + 3 H2O + 3 NADP+ + Octadecenoate (n-C18:1) in the cytosol. Fatty acid synthase  n C181, encoded by inhA and fabG2 and pks15 and fas.
- ATP + 9 CoA + 7 FAD + 8 H2O + 8 NAD+ + Octadecenoate (n-C18:1) → 9 Acetyl-CoA + AMP + 7 FADH2 + 8 H+ + 8 NADH + Diphosphate in the cytosol. FAO10, encoded by fadB and fadA4 and fadB2 and Rv0859.
- Acetyl-CoA + 8 H+ + 3 Malonyl-CoA + 6 NADPH → 3 CO2 + 4 CoA + 2 H2O + 6 NADP+ + Octanoate (n-C8:0) in the cytosol. Fatty acid synthase  n C80   lumped reaction (EC 2.3.1.85), encoded by inhA and fabG2 and pks15 and fas.
- 3 H+ + Malonyl-CoA + 2 NADPH + Octanoate (n-C8:0) → CO2 + CoA + Decanoate (n-C10:0) + H2O + 2 NADP+ in the cytosol. Fatty acid synthase  n C100 (EC 2.3.1.85), encoded by inhA and fabG2 and pks15 and fas.
- Decanoate (n-C10:0) + 3 H+ + Malonyl-CoA + 2 NADPH → CO2 + CoA + Dodecanoate (n-C12:0) + H2O + 2 NADP+ in the cytosol. Fatty acid synthase  n C120 (EC 2.3.1.85), encoded by inhA and fabG2 and pks15 and fas.
- Dodecanoate (n-C12:0) + 3 H+ + Malonyl-CoA + 2 NADPH → CO2 + CoA + H2O + 2 NADP+ + Tetradecanoate (n-C14:0) in the cytosol. Fatty acid synthase  n C140 (EC 2.3.1.85), encoded by fabH or (inhA and fabG2 and pks15 and fas).
- 4 H+ + Malonyl-CoA + 3 NADPH + O2 + Tetradecanoate (n-C14:0) → CO2 + CoA + 3 H2O + Hexadecenoate (n-C16:1) + 3 NADP+ in the cytosol. Fatty acid synthase  n C161, encoded by inhA and fabG2 and pks15 and fas.
- ATP + 8 CoA + 6 FAD + 7 H2O + Hexadecenoate (n-C16:1) + 7 NAD+ → 8 Acetyl-CoA + AMP + 6 FADH2 + 7 H+ + 7 NADH + Diphosphate in the cytosol. FAO11, encoded by fadB and fadA4 and fadB2 and Rv0859.
- ATP + CoA + Hexadecenoate (n-C16:1) ⇌ AMP + Hexadecenoyl-CoA (n-C16:1CoA) + Diphosphate in the cytosol. Fatty acid  CoA ligase  hexadecenoate, encoded by fadD23 or fadD24.
- 3 H+ + Malonyl-CoA + 2 NADPH + Tetradecanoate (n-C14:0) → CO2 + CoA + H2O + Hexadecanoate (n-C16:0) + 2 NADP+ in the cytosol. Fatty acid synthase  n C160 (EC 2.3.1.85), encoded by inhA and fabG2 and pks15 and fas.
- 3 H+ + Hexadecanoate (n-C16:0) + Malonyl-CoA + 2 NADPH → CO2 + CoA + H2O + 2 NADP+ + Octadecanoate (n-C18:0) in the cytosol. Fatty acid synthase  n C180 (EC 2.3.1.85), encoded by inhA and fabG2 and pks15 and fas.
- 9 H+ + 3 Malonyl-CoA + 6 NADPH + Octadecanoate (n-C18:0) → 3 CO2 + 3 CoA + 3 H2O + 6 NADP+ + Tetracosanoate n C240 in the cytosol. Fatty acid synthase  n C240   lumped reaction, encoded by inhA and fabG2 and pks15 and fas.
- 3 H+ + Malonyl-CoA + 2 NADPH + Tetracosanoate n C240 → CO2 + CoA + H2O + Hexacosanoate n C260 + 2 NADP+ in the cytosol. Fatty acid synthase  n C260, encoded by inhA and fabG2 and pks15 and fas.
- 42 H+ + Hexacosanoate n C260 + 15 Malonyl-[acyl-carrier protein] + 30 NADPH → 14 Acyl carrier protein + 15 CO2 + 16 H2O + Methoxy meroacid ACP + 30 NADP+ in the cytosol. MYCSacp56, encoded by (fabG1 and kasA and kasB) or (kasB and kasA and fcoT).
- S-Adenosyl-L-methionine + H2O + Methoxy meroacid ACP → S-Adenosyl-L-homocysteine + H+ + Methyl hydroxy methoxy meroacid ACP in the cytosol. MYC1M1, encoded by mmaA1 or cmaA2 or mmaA2 or mmaA4.
- S-Adenosyl-L-methionine + Methyl hydroxy methoxy meroacid ACP → S-Adenosyl-L-homocysteine + H+ + Cyclopropanated methyl hydroxy methoxy meroacid ACP (1 cyclopropane ring) in the cytosol. MYC1CYC4, encoded by cmaA2 or mmaA2.
- AMP + H+ + Cyclopropanated methyl hydroxy methoxy meroacid ACP (1 cyclopropane ring) → Acyl carrier protein + Cyclopropanated methyl hydroxy methoxy meroacid AMP (1 cyclopropane ring) in the cytosol. FAMPL4, encoded by fadD32.
- Carboxy hexacosanoyl-CoA + 2 H2O + Cyclopropanated methyl hydroxy methoxy meroacid AMP (1 cyclopropane ring) → AMP + CO2 + CoA + 2 H+ + Methoxy mycolate (1 cyclopropanated ring) in the cytosol. MYCON4, encoded by pks13.
- Methoxy mycolate (1 cyclopropanated ring) → Mycolate compounds (all) in the cytosol. MYCFLUX4, no gene assigned.
- S-Adenosyl-L-methionine + Methoxy meroacid ACP → S-Adenosyl-L-homocysteine + H+ + Cyclopropanated methoxy-meroacid ACP (1 cyclopropane ring) in the cytosol. MYC1CYC2, encoded by pcaA.
- S-Adenosyl-L-methionine + Cyclopropanated methoxy-meroacid ACP (1 cyclopropane ring) → S-Adenosyl-L-homocysteine + H+ + Cyclopropanated methoxy-meroacid ACP (2 cyclopropane rings) in the cytosol. MYC2CYC2, encoded by mmaA2.
- AMP + H+ + Cyclopropanated methoxy-meroacid ACP (2 cyclopropane rings) → Acyl carrier protein + Cyclopropanated methoxy-meroacid AMP (2 cyclopropane rings) in the cytosol. FAMPL2, encoded by fadD32.
- Carboxy hexacosanoyl-CoA + 2 H2O + Cyclopropanated methoxy-meroacid AMP (2 cyclopropane rings) → AMP + CO2 + CoA + 2 H+ + Methoxy mycolate (2 cyclopropanated rings) in the cytosol. MYCON2, encoded by pks13.
- Methoxy mycolate (2 cyclopropanated rings) → Mycolate compounds (all) in the cytosol. MYCFLUX2, no gene assigned.
- 33 H+ + Hexacosanoate n C260 + 12 Malonyl-[acyl-carrier protein] + 24 NADPH → 11 Acyl carrier protein + 12 CO2 + 13 H2O + Alpha meroacid ACP + 24 NADP+ in the cytosol. MYCSacp50, encoded by (fabG1 and kasA and kasB) or (kasB and kasA and fcoT).
- S-Adenosyl-L-methionine + Alpha meroacid ACP → S-Adenosyl-L-homocysteine + H+ + Cyclopropanated alpha meroacid ACP (1 cyclopropane ring) in the cytosol. MYC1CYC1, encoded by pcaA.
- S-Adenosyl-L-methionine + Cyclopropanated alpha meroacid ACP (1 cyclopropane ring) → S-Adenosyl-L-homocysteine + H+ + Cyclopropanated alpha meroacid ACP (2 cyclopropane rings) in the cytosol. MYC2CYC1, encoded by mmaA2.
- AMP + H+ + Cyclopropanated alpha meroacid ACP (2 cyclopropane rings) → Acyl carrier protein + Cyclopropanated alpha meroacid AMP (2 cyclopropane rings) in the cytosol. Fatty Acid Ligase AMP (mycolic acid), encoded by fadD32.
- Carboxy hexacosanoyl-CoA + 2 H2O + Cyclopropanated alpha meroacid AMP (2 cyclopropane rings) → AMP + CO2 + CoA + 2 H+ + Mycolate (2 cyclopropanated rings) in the cytosol. Mycolic Acid Condensation, encoded by pks13.
- Mycolate (2 cyclopropanated rings) → Mycolate compounds (all) in the cytosol. MYCFLUX1, no gene assigned.
- CoA + H+ + Hexacosanoate n C260 → H2O + Hexacosanoyl CoA n C260CoA in the cytosol. Palmitoyl Coenzyme A Hydrolase, encoded by accD5.
- CO2 + Hexacosanoyl CoA n C260CoA → Carboxy hexacosanoyl-CoA + H2O in the cytosol. ACCC, encoded by accD5.
- Carboxy hexacosanoyl-CoA + 2 H2O + Cyclopropanated methyl hydroxy keto meroacid AMP (1 cyclopropane ring) → AMP + CO2 + CoA + 2 H+ + Keto mycolate (1 cyclopropanated rings) in the cytosol. Mycolic Acid Condensation, encoded by pks13.
- Keto mycolate (1 cyclopropanated rings) → Mycolate compounds (all) in the cytosol. MYCFLUX5, no gene assigned.
- Carboxy hexacosanoyl-CoA + 2 H2O + Cyclopropanated keto-meroacid AMP (2 cyclopropane rings) → AMP + CO2 + CoA + 2 H+ + Keto mycolate (2 cyclopropanated rings) in the cytosol. MYCON3, encoded by pks13.
- Keto mycolate (2 cyclopropanated rings) → Mycolate compounds (all) in the cytosol. MYCFLUX3, no gene assigned.
- 3 H+ + Malonyl-CoA + 2 NADPH + Octadecanoate (n-C18:0) → Arachidic acid + CO2 + CoA + H2O + 2 NADP+ in the cytosol. FAS200, encoded by inhA and fabG2 and pks15 and fas.
- ATP + 9 CoA + 8 FAD + 8 H2O + 8 NAD+ + Octadecanoate (n-C18:0) → 9 Acetyl-CoA + AMP + 8 FADH2 + 8 H+ + 8 NADH + Diphosphate in the cytosol. Fatty acid oxidation (octadecanoate), encoded by fadB and fadA4 and fadB2 and Rv0859.
- ATP + CoA + Octadecanoate (n-C18:0) ⇌ AMP + Diphosphate + Stearoyl-CoA (n-C18:0CoA) in the cytosol. Fatty acid  CoA ligase  octadecanoate (EC 6.2.1.3), encoded by fadD23 or fadD24.
- H+ + NADPH + O2 + Stearoyl-CoA (n-C18:0CoA) → 2 H2O + NADP+ + Octadecenoyl-CoA (n-C18:1CoA) in the cytosol. Stearoyl CoA desaturase  n C180CoA   n C181CoA (EC 1.14.19.1), encoded by desA2 or desA1.
- ATP + CoA + Octadecenoate (n-C18:1) ⇌ AMP + Octadecenoyl-CoA (n-C18:1CoA) + Diphosphate in the cytosol. Fatty acid  CoA ligase  octadecenoate, encoded by fadD24 or tesB1 or fadD23.
- H2O + Stearoyl-CoA (n-C18:0CoA) → CoA + H+ + Octadecanoate (n-C18:0) in the cytosol. Fatty-acid-CoA thioesterase (octadecanoate) (EC 3.1.2.2), encoded by tesB1.
- 2-Acyl-sn-glycero-3-phosphoethanolamine (n-C18:0) + ATP + Octadecanoate (n-C18:0) → AMP + Phosphatidylethanolamine (dioctadecanoyl, n-C18:0) + Diphosphate in the cytosol. 2-acyl-glycerophospho-ethanolamine acyltransferase (n-C18:0) (EC 2.3.1.40), no gene assigned.
- ATP + 8 CoA + 7 FAD + 7 H2O + Hexadecanoate (n-C16:0) + 7 NAD+ → 8 Acetyl-CoA + AMP + 7 FADH2 + 7 H+ + 7 NADH + Diphosphate in the cytosol. Fatty acid oxidation (n-C16:0), encoded by fadB and fadA4 and fadB2 and Rv0859.
- ATP + CoA + Hexadecanoate (n-C16:0) ⇌ AMP + Palmitoyl-CoA (n-C16:0CoA) + Diphosphate in the cytosol. Fatty acid  CoA ligase  hexadecanoate (EC 6.2.1.3), encoded by fadD21 or fadD9 or fadD23 or fadD24.
- H+ + NADPH + O2 + Palmitoyl-CoA (n-C16:0CoA) → 2 H2O + Hexadecenoyl-CoA (n-C16:1CoA) + NADP+ in the cytosol. Palmitoyl CoA desaturase  n C160CoA   n C161CoA (EC 1.14.19.1), encoded by desA3.
- H2O + Palmitoyl-CoA (n-C16:0CoA) → CoA + H+ + Hexadecanoate (n-C16:0) in the cytosol. Fatty-acid-CoA thioesterase (hexadecanoate) (EC 3.1.2.2, 3.1.2.22), encoded by tesB1.
- 2-Acyl-sn-glycero-3-phosphoethanolamine (n-C16:0) + ATP + Hexadecanoate (n-C16:0) → AMP + Phosphatidylethanolamine (dihexadecanoyl, n-C16:0) + Diphosphate in the cytosol. 2-acyl-glycerophospho-ethanolamine acyltransferase (n-C16:0) (EC 2.3.1.40), no gene assigned.
- ATP + 7 CoA + 6 FAD + 6 H2O + 6 NAD+ + Tetradecanoate (n-C14:0) → 7 Acetyl-CoA + AMP + 6 FADH2 + 6 H+ + 6 NADH + Diphosphate in the cytosol. Fatty acid oxidation (tetradecanoate), encoded by fadB and fadA4 and fadB2 and Rv0859.
- ATP + CoA + Tetradecanoate (n-C14:0) ⇌ AMP + Diphosphate + Tetradecanoyl-CoA (n-C14:0CoA) in the cytosol. Fatty acid  CoA ligase  tetradecanoate, encoded by fadD23 or fadD24.
- H2O + Tetradecanoyl-CoA (n-C14:0CoA) → CoA + H+ + Tetradecanoate (n-C14:0) in the cytosol. Fatty-acid-CoA thioesterase (tetradecanoate) (EC 3.1.2.2), encoded by tesB1.
- ATP + CoA + Octanoate (n-C8:0) ⇌ AMP + Octanoyl-CoA (n-C8:0CoA) + Diphosphate in the cytosol. Fatty-acid--CoA ligase (octanoate) (EC 6.2.1.3), encoded by fadD9 or fadD23 or fadD24 or fadD21.
- S-Adenosyl-L-methionine + H2O + Keto meroacid ACP → S-Adenosyl-L-homocysteine + H+ + Methyl hydroxy keto meroacid ACP (1 cyclopropane ring) in the cytosol. MYC1M2, encoded by cmaA2 or mmaA1 or mmaA2 or mmaA4.
- S-Adenosyl-L-methionine + Methyl hydroxy keto meroacid ACP (1 cyclopropane ring) → S-Adenosyl-L-homocysteine + H+ + Cyclopropanated methyl hydroxy keto meroacid ACP (1 cyclopropane ring) in the cytosol. Mycolic Acid Cyclopropanation, encoded by mmaA2 or cmaA2.
- AMP + H+ + Cyclopropanated methyl hydroxy keto meroacid ACP (1 cyclopropane ring) → Acyl carrier protein + Cyclopropanated methyl hydroxy keto meroacid AMP (1 cyclopropane ring) in the cytosol. Fatty Acid Ligase AMP (mycolic acid), encoded by fadD32.
- S-Adenosyl-L-methionine + Keto meroacid ACP → S-Adenosyl-L-homocysteine + H+ + Cyclopropanated keto-meroacid ACP (1 cyclopropane ring) in the cytosol. MYC1CYC3, encoded by pcaA.
- S-Adenosyl-L-methionine + Cyclopropanated keto-meroacid ACP (1 cyclopropane ring) → S-Adenosyl-L-homocysteine + H+ + Cyclopropanated keto-meroacid ACP (2 cyclopropane rings) in the cytosol. MYC2CYC3, encoded by mmaA2.
- AMP + H+ + Cyclopropanated keto-meroacid ACP (2 cyclopropane rings) → Acyl carrier protein + Cyclopropanated keto-meroacid AMP (2 cyclopropane rings) in the cytosol. FAMPL3, encoded by fadD32.
- H2O + Phosphatidyl 1D myo inositol → 1,2-Diacyl-sn-glycerol (dihexadecanoyl, n-C16:0) + H+ + 1D-myo-Inositol 1-phosphate in the cytosol. PLCD, encoded by Rv1755c.
- H2O + 1D-myo-Inositol 1-phosphate → Myo-Inositol + Phosphate in the cytosol. Myo-inositol 1-phosphatase (EC 3.1.3.25), encoded by suhB or impA.
- Succinyl-CoA ⇌ (R)-Methylmalonyl-CoA in the cytosol. Methylmalonyl-CoA mutase (EC 5.4.99.2), encoded by mutB and mutA.
- (R)-Methylmalonyl-CoA ⇌ (S)-Methylmalonyl-CoA in the cytosol. Methylmalonyl-CoA epimerase (EC 5.1.99.1), encoded by far.
- H+ + (S)-Methylmalonyl-CoA → CO2 + Propanoyl-CoA in the cytosol. Methylmalonyl-CoA decarboxylase (EC 4.1.1.41, 4.1.1.9), no gene assigned.
- H+ + Malonyl-CoA → Acetyl-CoA + CO2 in the cytosol. Malonyl-CoA Decarboxylase cytoplasmic (EC 4.1.1.9), encoded by mbtK.
- D Arabinose + 5 Decaprenylphosphoryl-beta-D-arabinofuranose → 5 (E,E,E,E,E,E,E,Z,Z) decaprenyl phosphate + Hexa arabinofuranoside in the cytosol. HAS, no gene assigned.
- Acetoacetate + Succinyl-CoA ⇌ Acetoacetyl-CoA + Succinate in the cytosol. 3-oxoacid CoA-transferase (Succinyl-CoA: acetoacetate) (EC 2.8.3.5), encoded by scoB and scoA.

Genes: pssA, psd, Rv1755c, pgsA2, pgsA3, mutB, mutA, far, suhB, impA, fabD, fabD2, mbtK, Rv0183, glpQ2, glpQ1, plsB1, scoB, scoA, fabG1, kasA, kasB, fcoT, pks13, mmaA2, cmaA2, mmaA1, mmaA4, pcaA, desA2, desA1, desA3, cdsA, Rv0499, plsC, Rv2182c, inhA, fabG2, pks15, fas, fabH, fadB, fadA4, fadB2, Rv0859, fadD32, fadD9, fadD23, fadD24, fadD21, tesB1, accD5, Rv3815c